One subsystem of Path2Models BMID000000140787, a genome-scale metabolic model of Dyadobacter fermentans (strain ATCC 700827 / DSM 18053 / NS114): 31 reactions and 38 genes.
The model assigns no subsystems; reactions are grouped by the KEGG pathway of their KEGG reaction, so a group may be only a fragment of its pathway. Arrows are two-way because the pipeline did not curate directions.

reaction | equation | compartment | EC | gene rule | PMID
L-serine hydro-lyase [adding 1-C-(indol-3-yl)glycerol 3-phosphate; L-tryptophan and glyceraldehyde-3-phosphate-forming] | H2O + D-glyceraldehyde 3-phosphate + L-tryptophan zwitterion ⇌ L-serine + (1S,2R)-1-C-(indol-3-yl)glycerol 3-phosphate(2-) | intracellular | 4.2.1.20 | Dfer_3795 or Dfer_3798 or MetaCyc_GI24_3819_MONOMER or MetaCyc_GI24_3822_MONOMER | -
(1S,2R)-1-C-(indol-3-yl)glycerol 3-phosphate D-glyceraldehyde-3-phosphate-lyase | indole + D-glyceraldehyde 3-phosphate ⇌ (1S,2R)-1-C-(indol-3-yl)glycerol 3-phosphate(2-) | intracellular | 4.1.2.8, 4.2.1.20 | Dfer_3798 or MetaCyc_GI24_3819_MONOMER or MetaCyc_GI24_3822_MONOMER | -
1-(2-Carboxyphenylamino)-1-deoxy-D-ribulose-5-phosphate carboxy-lyase(cyclizing) | H(+) + 1-(2-carboxylatophenylamino)-1-deoxy-D-ribulose 5-phosphate(3-) ⇌ CO(2) + H2O + (1S,2R)-1-C-(indol-3-yl)glycerol 3-phosphate(2-) | intracellular | 4.1.1.48 | Dfer_3793 or MetaCyc_GI24_3817_MONOMER | -
prephenate hydro-lyase (decarboxylating; phenylpyruvate-forming) | H(+) + prephenate ⇌ CO(2) + H2O + keto-phenylpyruvate | intracellular | 1.3.1.12, 4.2.1.51, 4.2.1.91 | Dfer_2767 | -
L-arogenate hydro-lyase (decarboxylating; L-phenylalanine-forming) | H(+) + L-arogenate(1-) ⇌ CO(2) + H2O + L-phenylalanine | intracellular | 4.2.1.51, 4.2.1.91 | Dfer_2767 | -
Prephenate:NAD+ oxidoreductase(decarboxylating) | prephenate + NAD(+) ⇌ NADH(2-) + CO(2) + 3-(4-hydroxyphenyl)pyruvate | intracellular | 1.3.1.12, 1.3.1.43, 1.3.1.52 | Dfer_3139 or MetaCyc_GI24_3149_MONOMER | -
L-tyrosine:2-oxoglutarate aminotransferase | 2-oxoglutarate + L-tyrosine zwitterion ⇌ 3-(4-hydroxyphenyl)pyruvate + L-glutamate | intracellular | 2.6.1.1, 2.6.1.5, 2.6.1.57, 2.6.1.9 | Dfer_3724 or Dfer_1138 or Dfer_2627 | -
Prephenate:NADP+ oxidoreductase(decarboxylating) | CO(2) + 3-(4-hydroxyphenyl)pyruvate + NADPH ⇌ NADP(+) + prephenate | intracellular | 1.3.1.13, 1.3.1.43 | Dfer_3139 or MetaCyc_GI24_3149_MONOMER | -
Shikimate:NADP+ 3-oxidoreductase | H(+) + NADPH + 3-Dehydroshikimate ⇌ NADP(+) + shikimate | intracellular | 1.1.1.25, 1.1.1.282 | Dfer_4321 or MetaCyc_GI24_4360_MONOMER | -
ATP:shikimate 3-phosphotransferase | H(+) + 3-phosphoshikimate + ADP ⇌ ATP + shikimate | intracellular | 2.7.1.71 | Dfer_0220 or MetaCyc_GI24_221_MONOMER | -
Shikimate:pyrroloquinoline-quinone 3-oxidoreductase | 3-Dehydroshikimate + pyrroloquinoline quinol(3-) ⇌ pyrroloquinoline quinone + shikimate | intracellular | 1.1.5.8, 1.1.99.25 | Dfer_4321 | -
shikimate:NAD+ 3-oxidoreductase | H(+) + NADH(2-) + 3-Dehydroshikimate ⇌ shikimate + NAD(+) | intracellular | 1.1.1.-, 1.1.1.25, 1.1.1.282 | Dfer_4321 | -
L-phenylalanine:NAD+ oxidoreductase (deaminating) | H2O + NAD(+) + L-phenylalanine ⇌ H(+) + NADH(2-) + NH4(+) + keto-phenylpyruvate | intracellular | 1.4.1.20, 1.4.1.9 | Dfer_1138 or Dfer_2627 or Dfer_3724 | -
chorismate pyruvate-lyase (amino-accepting; anthranilate-forming) | H(+) + anthranilate + H2O + pyruvate ⇌ NH4(+) + chorismate(2-) | intracellular | 4.1.3.27 | Dfer_3790 or Dfer_3791 | -
5-O-(1-Carboxyvinyl)-3-phosphoshikimate phosphate-lyase (chorismate-forming) | chorismate(2-) + phosphate ⇌ 5-O-(1-carboxylatovinyl)-3-phosphonatoshikimate | intracellular | 4.2.3.5 | Dfer_4064 or MetaCyc_GI24_4098_MONOMER | -
Phosphoenolpyruvate:3-phosphoshikimate 5-O-(1-carboxyvinyl)-transferase | 3-phosphoshikimate + phosphoenolpyruvate ⇌ 5-O-(1-carboxylatovinyl)-3-phosphonatoshikimate + phosphate | intracellular | 2.5.1.19 | Dfer_5009 or MetaCyc_GI24_5051_MONOMER | -
Chorismate pyruvate-lyase (amino-accepting) | H(+) + anthranilate + pyruvate + L-glutamate ⇌ chorismate(2-) + L-glutamine zwitterion | intracellular | 4.1.3.27 | Dfer_3790 or Dfer_3791 or MetaCyc_GI24_3815_MONOMER or MetaCyc_GI24_3814_MONOMER | -
Chorismate pyruvatemutase | chorismate(2-) ⇌ prephenate | intracellular | 5.4.99.5 | Dfer_2767 or Dfer_4394 or MetaCyc_GI24_2774_MONOMER | -
L-Phenylalanine:oxygen oxidoreductase (deaminating) | H2O + dioxygen + L-phenylalanine ⇌ NH4(+) + keto-phenylpyruvate + hydrogen peroxide | intracellular | 1.4.3.2 | Dfer_1138 or Dfer_2627 or Dfer_3724 | -
L-Tyrosine:oxygen oxidoreductase (deaminating) | H(+) + H2O + dioxygen + L-tyrosine zwitterion ⇌ H(+) + NH4(+) + 3-(4-hydroxyphenyl)pyruvate + hydrogen peroxide | intracellular | 1.4.3.2 | Dfer_1138 or Dfer_2627 or Dfer_3724 | -
L-tyrosine:pyruvate aminotransferase | pyruvate + L-tyrosine zwitterion ⇌ 3-(4-hydroxyphenyl)pyruvate + L-alanine zwitterion | intracellular | 2.6.1.58 | Dfer_1138 or Dfer_2627 or Dfer_3724 | -
L-phenylalanine:pyruvate aminotransferase | pyruvate + L-phenylalanine ⇌ keto-phenylpyruvate + L-alanine zwitterion | intracellular | 2.6.1.58 | Dfer_1138 or Dfer_2627 or Dfer_3724 | -
L-Phenylalanine:2-oxoglutarate aminotransferase | 2-oxoglutarate + L-phenylalanine ⇌ keto-phenylpyruvate + L-glutamate | intracellular | 2.6.1.1, 2.6.1.24, 2.6.1.42, 2.6.1.5, 2.6.1.57, 2.6.1.58, 2.6.1.60, 2.6.1.7, 2.6.1.9 | Dfer_1138 or Dfer_2627 or Dfer_3724 | -
L-Phenylalanine,tetrahydrobiopterin:oxygen oxidoreductase (4-hydroxylating) | 5,6,7,8-tetrahydrobiopterin + dioxygen + L-phenylalanine ⇌ H2O + D-erythro-7,8-dihydrobiopterin + L-tyrosine zwitterion | intracellular | 1.14.16.1 | Dfer_2108 | -
L-serine hydro-lyase (adding indole; L-tryptophan-forming) | H2O + L-tryptophan zwitterion ⇌ indole + L-serine | intracellular | 4.2.1.122, 4.2.1.20 | Dfer_3795 or Dfer_3798 or MetaCyc_GI24_3819_MONOMER or MetaCyc_GI24_3822_MONOMER | -
N-(5-Phospho-D-ribosyl)anthranilate:pyrophosphate phosphoribosyl-transferase | anthranilate + 5-phosphoribosyl diphosphate ⇌ diphosphate(3-) + N-(5-phosphonato-beta-D-ribosyl)anthranilate | intracellular | 2.4.2.18 | Dfer_3792 or MetaCyc_GI24_3816_MONOMER | -
N-(5-Phospho-beta-D-ribosyl)anthranilate ketol-isomerase | N-(5-phosphonato-beta-D-ribosyl)anthranilate ⇌ 1-(2-carboxylatophenylamino)-1-deoxy-D-ribulose 5-phosphate(3-) | intracellular | 5.3.1.24 | Dfer_2823 or Dfer_3794 or MetaCyc_GI24_3818_MONOMER | -
3-Dehydroquinate hydro-lyase | H2O + 3-Dehydroshikimate ⇌ (-)-3-dehydroquinate | intracellular | 4.2.1.10 | Dfer_2796 or MetaCyc_GI24_2804_MONOMER | -
2-Dehydro-3-deoxy-D-arabino-heptonate 7-phosphate phosphate-lyase (cyclyzing) | (-)-3-dehydroquinate + phosphate ⇌ 7-phospho-2-dehydro-3-deoxy-D-arabino-heptonate | intracellular | 4.2.3.4, 4.6.1.3 | Dfer_2884 or Dfer_3640 or MetaCyc_GI24_2892_MONOMER or MetaCyc_GI24_3660_MONOMER | -
Phosphoenolpyruvate:D-erythrose-4-phosphate C-(1-carboxyvinyl)transferase (phosphate hydrolysing, 2-carboxy-2-oxoethyl-forming) | H2O + D-erythrose 4-phosphate(2-) + phosphoenolpyruvate ⇌ 7-phospho-2-dehydro-3-deoxy-D-arabino-heptonate + phosphate | intracellular | 2.5.1.54, 4.1.2.15 | - | -
3-dehydroshikimate hydro-lyase | 3-Dehydroshikimate ⇌ H2O + 3,4-dihydroxybenzoate | intracellular | 4.2.1.118 | - | -

Subsystem: Phenylalanine, tyrosine and tryptophan biosynthesis